Path2Models BMID000000142557: Ubiquinone and other terpenoid-quinone biosynthesis
Organism: Chlamydia psittaci WC
8 reactions and 3 genes.
The model assigns no subsystems; reactions are grouped by the KEGG pathway of their KEGG reaction, so a group may be only a fragment of its pathway. Arrows are two-way because the pipeline did not curate directions.

1. 4-hydroxy-3-polyprenylbenzoate carboxy-lyase, EC 4.1.1.-
   H(+) + 4-Hydroxy-3-polyprenylbenzoate <=> CO(2) + 2-Polyprenylphenol  (intracellular)
   Genes: B603_0570

2. 3-octaprenyl-4-hydroxybenzoate carboxy-lyase, EC 4.1.1.-
   H(+) + 4-hydroxy-3-octaprenylbenzoate <=> CO(2) + 2-octaprenylphenol  (intracellular)
   Genes: B603_0570

3. R06859, EC 2.1.1.163
   H(+) + Phylloquinone + S-adenosyl-L-homocysteine <=> S-adenosyl-L-methionine + demethylphylloquinone  (intracellular)
   Genes: B603_0257

4. S-adenosyl-L-methione:demethylmenaquinone methyltransferase, EC 2.1.1.163
   H(+) + S-adenosyl-L-homocysteine + Menaquinone <=> S-adenosyl-L-methionine + 2-Demethylmenaquinone  (intracellular)
   Genes: B603_0257

5. R08774, EC 2.1.1.201
   S-adenosyl-L-homocysteine + 2-Polyprenyl-3-methyl-6-methoxy-1,4-benzoquinone <=> S-adenosyl-L-methionine + 2-Polyprenyl-6-methoxy-1,4-benzoquinone  (intracellular)
   Genes: B603_0257

6. methyltransferase, EC 2.1.1.163, 2.1.1.201
   H(+) + S-adenosyl-L-homocysteine + 2-Octaprenyl-3-methyl-6-methoxy-1,4-benzoquinone <=> S-adenosyl-L-methionine + 6-methoxy-2-octaprenyl-1,4-benzoquinone  (intracellular)
   Genes: B603_0257

7. Polyisopentenylpyrolinate:4-hydroxybenzoate nonaprenyltransferase, EC 2.5.1.-, 2.5.1.39
   H(+) + diphosphate(3-) + 4-Hydroxy-3-polyprenylbenzoate <=> 4-hydroxybenzoate + all-trans-Polyprenyl diphosphate  (intracellular)
   Genes: B603_0569

8. all-trans-octaprenyl-diphosphate:4-hydroxybenzoate 3-octaprenyltransferase, EC 2.5.1.-, 2.5.1.39
   4-hydroxybenzoate + all-trans-Octaprenyl diphosphate <=> diphosphate(3-) + 4-hydroxy-3-octaprenylbenzoate  (intracellular)
   Genes: B603_0569